One subsystem of BiGGr 562_45845, a genome-scale metabolic model of Escherichia coli (genome 562.45845): 145 reactions and 132 genes.
The model file names no subsystems; reactions are grouped by the subsystem or pathway that their identifiers have in BiGG, VMH, KEGG or MetaCyc, so a group may be only a fragment of its pathway.

1. 3,4-Dihydroxy-2-butanone-4-phosphate synthase, EC 4.1.99.12
   D-ribulose 5-phosphate(2-) → (2S)-2-hydroxy-3-oxobutyl phosphate(2-) + formate + hydron  (cytosol)
   Genes: FPIMDBNL_00676

2. 5-amino-6-(5-phosphoribosylamino)uracil reductase, EC 1.1.1.193
   5-amino-6-(5-phospho-D-ribosylamino)uracil(2-) + hydron + NADPH(4-) → 5-amino-6-(5-phosphoribitylamino)uracil(2-) + NADP(3-)  (cytosol)
   Genes: FPIMDBNL_03660

3. pyrimidine phosphatase, EC 3.1.3.-, 3.1.3.104
   5-amino-6-(5-phosphoribitylamino)uracil(2-) + H2O → 5-amino-6-(D-ribitylamino)uracil + phosphate  (cytosol)
   Genes: FPIMDBNL_03235 or FPIMDBNL_04804

4. glutathione oxidoreductase, EC 1.8.1.7
   glutathione disulfide(2-) + hydron + NADPH(4-) ⇌ 2 glutathionate(1-) + NADP(3-)  (cytosol)
   Genes: FPIMDBNL_00244

5. formaldehyde glutathione ligase (spontaneous), EC 4.4.1.22
   formaldehyde + glutathionate(1-) ⇌ S-(hydroxymethyl)glutathione(1-)  (cytosol)
   Genes: none (spontaneous)

6. formaldehyde dehydrogenase, EC 1.1.1, 1.1.1.284
   S-(hydroxymethyl)glutathione(1-) + NAD(1-) ⇌ S-formylglutathionate(1-) + hydron + NADH(2-)  (cytosol)
   Genes: FPIMDBNL_03715

7. S-Formylglutathione hydralase, EC 3.1.2.12
   S-formylglutathionate(1-) + H2O → formate + glutathionate(1-) + hydron  (cytosol)
   Genes: FPIMDBNL_01699 or FPIMDBNL_03716

8. coproporphyrinogen oxidase (O2 required), EC 1.3.3.3
   coproporphyrinogen III(4-) + 2 hydron + dioxygen → 2 CO2 + 2 H2O + protoporphyrinogen(2-)  (cytosol)
   Genes: FPIMDBNL_01360

9. protoporphyrinogen oxidase (aerobic), EC 1.3.3.4
   1.5 dioxygen + protoporphyrinogen(2-) → 3 H2O + protoporphyrinate  (cytosol)
   Genes: FPIMDBNL_04766

10. Ferrochelatase, EC 4.99.1.1
   iron(2+) + protoporphyrinate → 2 hydron + ferroheme b(2-)  (cytosol)
   Genes: FPIMDBNL_03603 or FPIMDBNL_01365 or FPIMDBNL_01918

11. uroporphyrinogen decarboxylase (uroporphyrinogen III), EC 4.1.1.37
   4 hydron + uroporphyrinogen III(8-) → 4 CO2 + coproporphyrinogen III(4-)  (cytosol)
   Genes: FPIMDBNL_04601

12. Oxygen Independent coproporphyrinogen-III oxidase, EC 1.3.98.3, 1.3.99.22
   2 (S)-S-adenosyl-L-methionine + coproporphyrinogen III(4-) → 2 CO2 + 2 5'-deoxyadenosine + 2 L-methionine + protoporphyrinogen(2-)  (cytosol)
   Genes: FPIMDBNL_00231

13. 5'-deoxyadenosine nuclosidase
   5'-deoxyadenosine + H2O → 5-deoxy-D-ribose + adenine  (cytosol)
   Genes: FPIMDBNL_03909

14. protoporphyrinogen oxidase (anaerobic), EC 1.3.3.4
   3 fumarate(2-) + protoporphyrinogen(2-) → protoporphyrinate + 3 succinate(2-)  (cytosol)
   Genes: FPIMDBNL_04766

15. thiamine-phosphate diphosphorylase, EC 2.5.1.3
   4-amino-2-methyl-5-diphosphonatooxymethylpyrimidine(3-) + 4-methyl-5-(2-phosphonatooxyethyl)thiazole(2-) + hydron → diphosphate(3-) + thiamine(1+) monophosphate(2-)  (cytosol)
   Genes: FPIMDBNL_04605

16. (L-seryl)adenylate synthase
   ATP(4-) + hydron + L-serine ⇌ diphosphate(3-) + L-seryl-AMP  (cytosol)
   Genes: FPIMDBNL_03499

17. enterochelin synthase
   3 2,3-dihydroxybenzoyl 5'-adenylate(1-) + 3 L-seryl-AMP → 6 adenosine 5'-monophosphate(2-) + enterobactin + 9 hydron  (cytosol)
   Genes: FPIMDBNL_03503

18. phosphopantothenoylcysteine decarboxylase, EC 4.1.1.36
   N-[(R)-4-phosphonatopantothenoyl]-L-cysteinate(3-) + hydron → CO2 + D-pantetheine 4'-phosphate(2-)  (cytosol)
   Genes: FPIMDBNL_00088

19. pantetheine-phosphate adenylyltransferase, EC 2.7.7.3
   ATP(4-) + hydron + D-pantetheine 4'-phosphate(2-) → 3'-dephospho-CoA(2-) + diphosphate(3-)  (cytosol)
   Genes: FPIMDBNL_00093

20. dephospho-CoA kinase, EC 2.7.1.24
   ATP(4-) + 3'-dephospho-CoA(2-) → ADP(3-) + coenzyme A(4-) + hydron  (cytosol)
   Genes: FPIMDBNL_03963

21. ThDP adenylyl transferase, EC 2.7.7
   ADP(3-) + hydron + thiamine(1+) diphosphate(3-) → adenosine thiamine triphosphate(2-) + phosphate  (cytosol)

22. o-succinylbenzoate-CoA ligase, EC 6.2.1.26
   ATP(4-) + coenzyme A(4-) + 2-succinatobenzoate → adenosine 5'-monophosphate(2-) + diphosphate(3-) + 4-(2-carboxyphenyl)-4-oxobutanoyl-CoA(5-)  (cytosol)
   Genes: FPIMDBNL_01591

23. 1,4-dihydroxy-2-napthoyl-CoA synthase
   hydron + 4-(2-carboxyphenyl)-4-oxobutanoyl-CoA(5-) → 1,4-dihydroxy-2-naphthoyl-CoA(4-) + H2O  (cytosol)
   Genes: FPIMDBNL_01589

24. 1,4-dihydroxy-2-napthoyl-CoA thioesterase
   1,4-dihydroxy-2-naphthoyl-CoA(4-) + H2O → coenzyme A(4-) + 1,4-dihydroxy-2-naphthoate + hydron  (cytosol)
   Genes: FPIMDBNL_02713

25. 1,4-dihydroxy-2-naphthoate octaprenyltransferase, EC 2.5.1.74
   1,4-dihydroxy-2-naphthoate + hydron + all-trans-octaprenyl diphosphate(3-) → 2-demethylmenaquinol-8 + CO2 + diphosphate(3-)  (cytosol)
   Genes: FPIMDBNL_04673

26. S-adenosylmethione:2-demthylmenaquinole methyltransferase (menaquinone 8), EC 2.1.1.163
   2-demethylmenaquinol-8 + (S)-S-adenosyl-L-methionine → S-adenosyl-L-homocysteine zwitterion + hydron + menaquinol-8  (cytosol)
   Genes: FPIMDBNL_04781

27. nicotinamide-nucleotide adenylyltransferase, EC 2.7.7.1, 2.7.7.18
   ATP(4-) + hydron + NMN(-) → NAD(1-) + diphosphate(3-)  (cytosol)
   Genes: FPIMDBNL_04086 or FPIMDBNL_03448

28. NAD kinase, EC 2.7.1.23
   ATP(4-) + NAD(1-) → ADP(3-) + hydron + NADP(3-)  (cytosol)
   Genes: FPIMDBNL_01141

29. 2,3-dihydro-2,3-dihydroxybenzoate dehydrogenase, EC 1.3.1.28
   2,3-dihydroxy-2,3-dihydrobenzoate + NAD(1-) ⇌ 2,3-dihydroxybenzoate + hydron + NADH(2-)  (cytosol)
   Genes: FPIMDBNL_03489

30. 2,3-dihydroxybenzoate adenylate synthase, EC 2.7.7.58
   2,3-dihydroxybenzoate + ATP(4-) + hydron → 2,3-dihydroxybenzoyl 5'-adenylate(1-) + diphosphate(3-)  (cytosol)
   Genes: FPIMDBNL_03491

31. 1-deoxy-D-xylulose 5-phosphate synthase, EC 2.2.1.7
   glyceraldehyde 3-phosphate(2-) + hydron + pyruvate → CO2 + 1-deoxy-D-xylulose 5-phosphate(2-)  (cytosol)
   Genes: FPIMDBNL_03653

32. 1-deoxy-D-xylulose reductoisomerase, EC 1.1.1.267
   1-deoxy-D-xylulose 5-phosphate(2-) + hydron + NADPH(4-) → 2-C-methyl-D-erythritol 4-phosphate(2-) + NADP(3-)  (cytosol)
   Genes: FPIMDBNL_03897

33. 2-C-methyl-D-erythritol 4-phosphate cytidylyltransferase, EC 2.7.7.60
   2-C-methyl-D-erythritol 4-phosphate(2-) + CTP(4-) + hydron → 4-CDP-2-C-methyl-D-erythritol(2-) + diphosphate(3-)  (cytosol)
   Genes: FPIMDBNL_01033

34. 4-(cytidine 5'-diphospho)-2-C-methyl-D-erythritol kinase, EC 2.7.1.148
   4-CDP-2-C-methyl-D-erythritol(2-) + ATP(4-) → 4-CDP-2-C-methyl-D-erythritol 2-phosphate(4-) + ADP(3-) + hydron  (cytosol)
   Genes: FPIMDBNL_02153

35. 2-C-methyl-D-erythritol 2,4-cyclodiphosphate synthase, EC 4.6.1.12
   4-CDP-2-C-methyl-D-erythritol 2-phosphate(4-) → 2-C-methyl-D-erythritol 2,4-cyclic diphosphate(2-) + cytidine 5'-monophosphate(2-)  (cytosol)
   Genes: FPIMDBNL_01034

36. nicotinate-nucleotide diphosphorylase (carboxylating), EC 2.4.2.19
   2 hydron + 5-O-phosphonato-alpha-D-ribofuranosyl diphosphate(5-) + quinolinate(2-) → CO2 + nicotinate D-ribonucleotide(2-) + diphosphate(3-)  (cytosol)
   Genes: FPIMDBNL_03958

37. Nicotinate-nucleotide dimethylbenzimidazole phosphoribosyltransferase, EC 2.4.2.21
   5,6-dimethylbenzimidazole + nicotinate D-ribonucleotide(2-) → alpha-ribazole 5'-phosphate(2-) + hydron + nicotinate  (cytosol)
   Genes: FPIMDBNL_03023

38. alpha-ribazole 5-phosphate phosphatase, EC 3.1.3.73
   alpha-ribazole 5'-phosphate(2-) + H2O → phosphate + alpha-ribazole  (cytosol)
   Genes: FPIMDBNL_03449

39. Adenosylcobalamin 5'-phosphate synthase, EC 2.7.8.26
   adenosylcobinamide guanosyl diphosphate(1-) + alpha-ribazole → cobamamide + guanosine 5'-monophosphate(2-) + hydron  (cytosol)
   Genes: FPIMDBNL_03024

40. cob(I)alamin adenosyltransferase, EC 2.5.1.17
   ATP(4-) + cob(I)alamin(1-) + hydron ⇌ cobamamide + triphosphate(4-)  (cytosol)
   Genes: FPIMDBNL_02218

41. Cobinamide adenyltransferase, EC 2.5.1.17
   ATP(4-) + cobinamide + hydron ⇌ adenosylcobinamide + triphosphate(4-)  (cytosol)
   Genes: FPIMDBNL_02218

42. Adenosyl cobinamide kinase, EC 2.7.1.156
   adenosylcobinamide + ATP(4-) → adenosylcobinamide phosphate(1-) + ADP(3-) + hydron  (cytosol)
   Genes: FPIMDBNL_03025

43. Adenosyl cobinamide phosphate guanyltransferase, EC 2.7.7.62
   adenosylcobinamide phosphate(1-) + GTP(4-) + hydron → adenosylcobinamide guanosyl diphosphate(1-) + diphosphate(3-)  (cytosol)
   Genes: FPIMDBNL_03025

44. Octaprenyl-hydroxybenzoate decarboxylase, EC 4.1.1.98
   4-hydroxy-3-octaprenylbenzoate + hydron → 2-octaprenylphenol + CO2  (cytosol)
   Genes: FPIMDBNL_01041 and FPIMDBNL_01542

45. 2-Octaprenylphenol hydroxylase (anaerobic)
   2-octaprenylphenol + 2 ATP(4-) + 3 H2O + NAD(1-) → 3-(all-trans-octaprenyl)benzene-1,2-diol + 2 ADP(3-) + 3 hydron + NADH(2-) + 2 phosphate  (cytosol)

46. 2-octaprenyl-6-hydroxyphenol methylase, EC 2.1.1.222
   3-(all-trans-octaprenyl)benzene-1,2-diol + (S)-S-adenosyl-L-methionine → 2-methoxy-6-(all-trans-octaprenyl)phenol + S-adenosyl-L-homocysteine zwitterion + hydron  (cytosol)
   Genes: FPIMDBNL_01622

47. 2-octaprenyl-6-methoxyphenol hydroxylase (NADPH)
   2-methoxy-6-(all-trans-octaprenyl)phenol + hydron + NADPH(4-) + dioxygen → 6-methoxy-2-octaprenylhydroquinone + H2O + NADP(3-)  (cytosol)
   Genes: FPIMDBNL_00897

48. 2-Octaprenyl-6-methoxy-benzoquinol methylase, EC 2.1.1.201
   6-methoxy-2-octaprenylhydroquinone + (S)-S-adenosyl-L-methionine → 5-methoxy-2-methyl-3-octaprenylhydroquinone + S-adenosyl-L-homocysteine zwitterion + hydron  (cytosol)
   Genes: FPIMDBNL_04781

49. 2-Octaprenyl-3-methyl-6-methoxy-1,4-benzoquinol hydroxylase (anaerobic)
   5-methoxy-2-methyl-3-octaprenylhydroquinone + 2 ATP(4-) + 3 H2O + NAD(1-) → 3-demethylubiquinol-8 + 2 ADP(3-) + 3 hydron + NADH(2-) + 2 phosphate  (cytosol)

50. 3-Dimethylubiquinonol 3-methyltransferase, EC 2.1.1.64
   3-demethylubiquinol-8 + (S)-S-adenosyl-L-methionine → S-adenosyl-L-homocysteine zwitterion + hydron + ubiquinol-8  (cytosol)
   Genes: FPIMDBNL_01622

51. 1-hydroxy-2-methyl-2-(E)-butenyl 4-diphosphate reductase (dmpp), EC 1.17.1.2
   (2E)-4-hydroxy-3-methylbut-2-enyl diphosphate(3-) + hydron + NADH(2-) → prenyl diphosphate(3-) + H2O + NAD(1-)  (cytosol)
   Genes: FPIMDBNL_04038

52. dimethylallyltranstransferase, EC 2.5.1.1
   prenyl diphosphate(3-) + isopentenyl diphosphate(3-) → geranyl diphosphate(3-) + diphosphate(3-)  (cytosol)
   Genes: FPIMDBNL_03652

53. geranyltranstransferase, EC 2.5.1.10
   geranyl diphosphate(3-) + isopentenyl diphosphate(3-) → 2-trans,6-trans-farnesyl diphosphate(3-) + diphosphate(3-)  (cytosol)
   Genes: FPIMDBNL_03652

54. Undecaprenyl diphosphate synthase, EC 2.5.1, 2.5.1.31, 2.5.1.
   2-trans,6-trans-farnesyl diphosphate(3-) + 8 isopentenyl diphosphate(3-) → 8 diphosphate(3-) + ditrans,polycis-undecaprenyl diphosphate(3-)  (cytosol)
   Genes: FPIMDBNL_03896

55. Octaprenyl pyrophosphate synthase, EC 2.5.1.90
   2-trans,6-trans-farnesyl diphosphate(3-) + 5 isopentenyl diphosphate(3-) → all-trans-octaprenyl diphosphate(3-) + 5 diphosphate(3-)  (cytosol)
   Genes: FPIMDBNL_00538

56. Hydroxybenzoate octaprenyltransferase, EC 2.5.1.39
   4-hydroxybenzoate + all-trans-octaprenyl diphosphate(3-) → 4-hydroxy-3-octaprenylbenzoate + diphosphate(3-)  (cytosol)
   Genes: FPIMDBNL_04549

57. isopentenyl-diphosphate D-isomerase, EC 5.3.3.2
   isopentenyl diphosphate(3-) ⇌ prenyl diphosphate(3-)  (cytosol)
   Genes: FPIMDBNL_00915

58. NAD nucleosidase, EC 3.2.2.5, 3.2.2.6, 3.5.1.-
   H2O + NAD(1-) → ADP-D-ribose(2-) + hydron + nicotinamide  (cytosol)

59. 1-hydroxy-2-methyl-2-(E)-butenyl 4-diphosphate reductase (ipdp), EC 1.17.1.2
   (2E)-4-hydroxy-3-methylbut-2-enyl diphosphate(3-) + hydron + NADH(2-) → H2O + isopentenyl diphosphate(3-) + NAD(1-)  (cytosol)
   Genes: FPIMDBNL_04038

60. Pyridoxine 5'-phosphate synthase
   1-deoxy-D-xylulose 5-phosphate(2-) + NAD(1-) + 4-(phosphonatooxy)-L-threonine(2-) → CO2 + 2 H2O + hydron + NADH(2-) + pyridoxine 5'-phosphate(2-) + phosphate  (cytosol)
   Genes: FPIMDBNL_01233 and FPIMDBNL_04011

61. diaminohydroxyphosphoribosylaminopryrimidine deaminase (25drapp), EC 3.5.4.26
   2,5-diamino-6-(1-D-ribosylamino)pyrimidin-4(3H)-one 5'-phosphate(2-) + H2O + hydron → 5-amino-6-(5-phospho-D-ribosylamino)uracil(2-) + ammonium  (cytosol)
   Genes: FPIMDBNL_03660

62. aspartate 1-decarboxylase, EC 4.1.1.11, 4.1.1.15
   L-aspartate(1-) + hydron → beta-alanine + CO2  (cytosol)
   Genes: FPIMDBNL_03936

63. pantothenate synthase, EC 6.3.2.1
   beta-alanine + ATP(4-) + (R)-pantoate → adenosine 5'-monophosphate(2-) + hydron + (R)-pantothenate + diphosphate(3-)  (cytosol)
   Genes: FPIMDBNL_03934

64. Biotin sulfoxide reductase, EC 1.-.-.-
   biotinate sulfoxide(1-) + hydron + NADPH(4-) → biotinate + H2O + NADP(3-)  (cytosol)
   Genes: FPIMDBNL_00176

65. NADP phosphatase, EC 3.1.3.-, 3.1.3.1, 3.1.3.2
   H2O + NADP(3-) → NAD(1-) + phosphate  (cytosol)

66. Erythrose 4-phosphate dehydrogenase, EC 1.2.1.72
   D-erythrose 4-phosphate(2-) + H2O + NAD(1-) ⇌ 4-O-phosphonato-D-erythronate(3-) + 2 hydron + NADH(2-)  (cytosol)
   Genes: FPIMDBNL_00878 or FPIMDBNL_02804 or FPIMDBNL_02512

67. Erythronate 4-phosphate (4per) dehydrogenase, EC 1.1.1.290
   4-O-phosphonato-D-erythronate(3-) + NAD(1-) ⇌ hydron + NADH(2-) + (R)-3-hydroxy-2-oxo-4-(phosphonatoooxy)butanoate  (cytosol)
   Genes: FPIMDBNL_01533

68. Biotin sulfoxide reductase
   biotinate sulfoxide(1-) + hydron + NADH(2-) → biotinate + H2O + NAD(1-)  (cytosol)
   Genes: FPIMDBNL_00176

69. pyridoxine 5'-phosphate oxidase (anaerboic
   NAD(1-) + pyridoxine 5'-phosphate(2-) → hydron + NADH(2-) + pyridoxal 5'-phosphate(2-)  (cytosol)

70. flavin reductase, EC 1.5.1.30, 1.5.1.41
   hydron + NADPH(4-) + riboflavin → NADP(3-) + 1,5-dihydroriboflavin  (cytosol)
   Genes: FPIMDBNL_04772 or (FPIMDBNL_01015 and FPIMDBNL_01016)

71. dihydrofolate reductase, EC 1.5.1.3
   dihydrofolate(2-) + hydron + NADPH(4-) ⇌ NADP(3-) + (6S)-5,6,7,8-tetrahydrofolate(2-)  (cytosol)
   Genes: FPIMDBNL_02632 or FPIMDBNL_04017

72. 2-dehydropantoate 2-reductase, EC 1.1.1.169
   2-dehydropantoate + hydron + NADPH(4-) → NADP(3-) + (R)-pantoate  (cytosol)
   Genes: FPIMDBNL_03648 or FPIMDBNL_04840

73. flavin reductase (NAD), EC 1.5.1.36, 1.5.1.41
   hydron + NADH(2-) + riboflavin → NAD(1-) + 1,5-dihydroriboflavin  (cytosol)
   Genes: FPIMDBNL_04772

74. 7-cyano-7-deazaguanine reductase, EC 1.7.1.13
   3 hydron + 2 NADPH(4-) + 7-cyano-7-deazaguanine → 2 NADP(3-) + 7-ammoniomethyl-7-deazaguanine  (cytosol)
   Genes: FPIMDBNL_04343

75. 7-deaza-7-carboxyguanine synthase, EC 4.3.99.3
   5,6,7,8-tetrahydropterin-6-carboxylate + hydron → 7-carboxylato-7-deazaguanine + ammonium  (cytosol)

76. 7-cyano-7-carbaguanine synthase, EC 6.3.4.20
   ATP(4-) + 7-carboxylato-7-deazaguanine + ammonium → ADP(3-) + H2O + hydron + phosphate + 7-cyano-7-deazaguanine  (cytosol)
   Genes: FPIMDBNL_03629

77. Dihydromonapterin reductase
   7,8-dihydromonapterin + hydron + NADPH(4-) → NADP(3-) + tetrahydromonapterin  (cytosol)
   Genes: FPIMDBNL_02632

78. 2-succinyl-5-enolpyruvyl-6-hydroxy-3-cyclohexene-1-carboxylate synthase, EC 2.2.1.9
   2-oxoglutarate(2-) + hydron + isochorismate(2-) → (1R,2S,5S,6S)-2-(3-carboxylatopropanoyl)-5-[(1-carboxylatovinyl)oxy]-6-hydroxycyclohex-3-ene-1-carboxylate + CO2  (cytosol)
   Genes: FPIMDBNL_01587

79. 2-succinyl-6-hydroxy-2,4-cyclohexadiene 1-carboxylate synthase, EC 4.2.99.20
   (1R,2S,5S,6S)-2-(3-carboxylatopropanoyl)-5-[(1-carboxylatovinyl)oxy]-6-hydroxycyclohex-3-ene-1-carboxylate → (1R,6R)-2-(3-carboxylatopropanoyl)-6-hydroxycyclohexa-2,4-diene-1-carboxylate + pyruvate  (cytosol)
   Genes: FPIMDBNL_01588

80. O-succinylbenzoate-CoA synthase, EC 4.2.1.113
   (1R,6R)-2-(3-carboxylatopropanoyl)-6-hydroxycyclohexa-2,4-diene-1-carboxylate → H2O + 2-succinatobenzoate  (cytosol)
   Genes: FPIMDBNL_01590

81. 2-Octaprenyl-3-methyl-6-methoxy-1,4-benzoquinol hydroxylase (NADPHl)
   5-methoxy-2-methyl-3-octaprenylhydroquinone + hydron + NADPH(4-) + dioxygen → 3-demethylubiquinol-8 + H2O + NADP(3-)  (cytosol)
   Genes: FPIMDBNL_03433

82. 2-Octaprenylphenol hydroxylase (NADPH)
   2-octaprenylphenol + hydron + NADPH(4-) + dioxygen → 3-(all-trans-octaprenyl)benzene-1,2-diol + H2O + NADP(3-)  (cytosol)
   Genes: FPIMDBNL_00898

83. alanine transaminase
   L-alanine + pyridoxal 5'-phosphate(2-) → pyridoxamine 5'-phosphate(1-) + pyruvate  (cytosol)
   Genes: FPIMDBNL_03208 or FPIMDBNL_01246

84. pyridoxamine 5'-phosphate oxidase, EC 1.4.3.5
   H2O + dioxygen + pyridoxamine 5'-phosphate(1-) → hydrogen peroxide + ammonium + pyridoxal 5'-phosphate(2-)  (cytosol)
   Genes: FPIMDBNL_02665

85. D-alanine transaminase
   D-alanine + pyridoxal 5'-phosphate(2-) → pyridoxamine 5'-phosphate(1-) + pyruvate  (cytosol)
   Genes: FPIMDBNL_01246 or FPIMDBNL_03208

86. hypothetical enyme, EC 3.1.3.74
   H2O + pyridoxamine 5'-phosphate(1-) → phosphate + pyridoxaminium(1+)  (cytosol)

87. Pyridoxal 5-phosphate phosphatase, EC 3.1.3.74
   H2O + pyridoxal 5'-phosphate(2-) → phosphate + pyridoxal  (cytosol)
   Genes: FPIMDBNL_04790 or FPIMDBNL_03322 or FPIMDBNL_03424

88. O-Phospho-4-hydroxy-L-threonine:2-oxoglutarate aminotransferase, EC 2.6.1.52
   L-glutamate(1-) + (R)-3-hydroxy-2-oxo-4-(phosphonatoooxy)butanoate ⇌ 2-oxoglutarate(2-) + 4-(phosphonatooxy)-L-threonine(2-)  (cytosol)
   Genes: FPIMDBNL_01811

89. pantothenate kinase, EC 2.7.1.33
   ATP(4-) + (R)-pantothenate → (R)-4'-phosphonatopantothenate(3-) + ADP(3-) + hydron  (cytosol)
   Genes: FPIMDBNL_04624

90. Pyridoxine 5-phosphate phosphatase, EC 3.1.3.74
   H2O + pyridoxine 5'-phosphate(2-) → phosphate + pyridoxine  (cytosol)
   Genes: FPIMDBNL_03322

91. pyridoxine kinase, EC 2.7.1.35
   ATP(4-) + pyridoxine → ADP(3-) + hydron + pyridoxine 5'-phosphate(2-)  (cytosol)
   Genes: FPIMDBNL_01378

92. pyridoxine 5'-phosphate oxidase, EC 1.4.3.5
   dioxygen + pyridoxine 5'-phosphate(2-) → hydrogen peroxide + pyridoxal 5'-phosphate(2-)  (cytosol)
   Genes: FPIMDBNL_02665

93. nicotinamidase, EC 3.5.1.19
   H2O + nicotinamide → nicotinate + ammonium  (cytosol)
   Genes: FPIMDBNL_02793

94. nicotinic acid mononucleotide pyrophosphorylase, EC 6.3.4.21
   ATP(4-) + H2O + nicotinate + 5-O-phosphonato-alpha-D-ribofuranosyl diphosphate(5-) → ADP(3-) + nicotinate D-ribonucleotide(2-) + phosphate + diphosphate(3-)  (cytosol)
   Genes: FPIMDBNL_01836

95. thiazole phosphate synthesis
   ATP(4-) + L-cysteine zwitterion + 1-deoxy-D-xylulose 5-phosphate(2-) + L-tyrosine → p-hydroxybenzyl alcohol + 4-methyl-5-(2-phosphonatooxyethyl)thiazole(2-) + L-alanine + adenosine 5'-monophosphate(2-) + CO2 + H2O + hydron + diphosphate(3-)  (cytosol)
   Genes: FPIMDBNL_00618

96. triphosphoribosyl-dephospho-CoA synthase, EC 2.4.2.52
   ATP(4-) + 3'-dephospho-CoA(2-) → 2'-(5-triphosphoribosyl)-3'-dephospho-CoA(6-) + adenine  (cytosol)
   Genes: FPIMDBNL_03473

97. thiamine-phosphate kinase, EC 2.7.4.16
   ATP(4-) + thiamine(1+) monophosphate(2-) → ADP(3-) + thiamine(1+) diphosphate(3-)  (cytosol)
   Genes: FPIMDBNL_03657

98. thiamin pyrophosphatase, EC 3.6.1, 3.6.1.-, 3.6.1.15
   H2O + thiamine(1+) diphosphate(3-) → hydron + phosphate + thiamine(1+) monophosphate(2-)  (cytosol)
   Genes: FPIMDBNL_02095

99. riboflavin synthase, EC 2.5.1.9
   2 6,7-dimethyl-8-(1-D-ribityl)lumazine → 5-amino-6-(D-ribitylamino)uracil + riboflavin  (cytosol)
   Genes: FPIMDBNL_02689

100. hydroxymethylpyrimidine kinase (ATP), EC 2.7.1.49
   4-amino-5-hydroxymethyl-2-methylpyrimidine + ATP(4-) → 4-amino-2-methyl-5-phosphonatooxymethylpyrimidine(2-) + ADP(3-) + hydron  (cytosol)
   Genes: FPIMDBNL_01748 or FPIMDBNL_01378

101. phosphomethylpyrimidine kinase, EC 2.7.4.7
   4-amino-2-methyl-5-phosphonatooxymethylpyrimidine(2-) + ATP(4-) → 4-amino-2-methyl-5-diphosphonatooxymethylpyrimidine(3-) + ADP(3-)  (cytosol)
   Genes: FPIMDBNL_01748

102. 2-Methyl-4-amino-5-hydroxymethylpyrimidine diphosphatase
   4-amino-2-methyl-5-diphosphonatooxymethylpyrimidine(3-) + H2O → 4-amino-2-methyl-5-phosphonatooxymethylpyrimidine(2-) + hydron + phosphate  (cytosol)
   Genes: FPIMDBNL_02095

103. isochorismate synthase, EC 5.4.4.2
   chorismate(2-) ⇌ isochorismate(2-)  (cytosol)
   Genes: FPIMDBNL_01586

104. isochorismatase, EC 3.3.2.1
   H2O + isochorismate(2-) → 2,3-dihydroxy-2,3-dihydrobenzoate + pyruvate  (cytosol)
   Genes: FPIMDBNL_03490

105. glutamate-1-semialdehyde aminotransferase, EC 5.4.3.8
   (S)-4-amino-5-oxopentanoic acid ⇌ 5-aminolevulinic acid  (cytosol)
   Genes: FPIMDBNL_03914

106. porphobilinogen synthase, EC 4.2.1.24
   2 5-aminolevulinic acid → 2 H2O + hydron + porphobilinogen(1-)  (cytosol)
   Genes: FPIMDBNL_03706

107. hydroxymethylbilane synthase, EC 2.5.1.61, 4.3.1.8
   H2O + 4 porphobilinogen(1-) → preuroporphyrinogen(8-) + 4 ammonium  (cytosol)
   Genes: FPIMDBNL_04811

108. uroporphyrinogen-III synthase, EC 4.2.1.75
   preuroporphyrinogen(8-) → H2O + uroporphyrinogen III(8-)  (cytosol)
   Genes: FPIMDBNL_04812

109. uroporphyrinogen methyltransferase, EC 2.1.1.107
   2 (S)-S-adenosyl-L-methionine + uroporphyrinogen III(8-) → 2 S-adenosyl-L-homocysteine zwitterion + precorrin-2(7-) + hydron  (cytosol)
   Genes: FPIMDBNL_00377

110. 4-amino-4-deoxychorismate synthase, EC 2.6.1.85
   chorismate(2-) + L-glutamine → 4-amino-4-deoxychorismate(1-) + L-glutamate(1-)  (cytosol)
   Genes: FPIMDBNL_02836 and FPIMDBNL_00385

111. 4-aminobenzoate synthase, EC 4.1.3.38
   4-amino-4-deoxychorismate(1-) → 4-aminobenzoate + hydron + pyruvate  (cytosol)
   Genes: FPIMDBNL_01992 or FPIMDBNL_04550

112. dihydropteroate synthase, EC 2.5.1.15
   4-aminobenzoate + (2-amino-4-hydroxy-7,8-dihydropteridin-6-yl)methyl diphosphate(3-) → 7,8-dihydropteroate + diphosphate(3-)  (cytosol)
   Genes: FPIMDBNL_00548

113. dihydrofolate synthase, EC 6.3.2.12, 6.3.2.17
   ATP(4-) + 7,8-dihydropteroate + L-glutamate(1-) → ADP(3-) + dihydrofolate(2-) + hydron + phosphate  (cytosol)
   Genes: FPIMDBNL_01538

114. p-aminobenzoyl-glutamate hydrolase
   N-(4-aminobenzoyl)-L-glutamate + H2O ⇌ 4-aminobenzoate + L-glutamate(1-)  (cytosol)
   Genes: FPIMDBNL_02295 and FPIMDBNL_02296

115. gamma-glutamylcysteine synthetase, EC 6.3.2.2
   ATP(4-) + L-cysteine zwitterion + L-glutamate(1-) → ADP(3-) + L-gamma-glutamyl-L-cysteinate(1-) + hydron + phosphate  (cytosol)
   Genes: FPIMDBNL_01101

116. glutathione synthetase, EC 6.3.2.3
   ATP(4-) + L-gamma-glutamyl-L-cysteinate(1-) + glycine → ADP(3-) + glutathionate(1-) + hydron + phosphate  (cytosol)
   Genes: FPIMDBNL_00861

117. nicotinamide-nucleotide amidase, EC 3.5.1.42
   H2O + NMN(-) → ammonium + nicotinate D-ribonucleotide(2-)  (cytosol)
   Genes: FPIMDBNL_01088

118. NAD synthase (nh3), EC 6.3.1.5, 6.3.5.1
   ATP(4-) + deamido-NAD(2-) + ammonium → adenosine 5'-monophosphate(2-) + hydron + NAD(1-) + diphosphate(3-)  (cytosol)
   Genes: FPIMDBNL_02766

119. 1-Deoxy-D-xylulose kinase, EC 2.7.1
   ATP(4-) + 1-deoxy-D-xylulose → ADP(3-) + 1-deoxy-D-xylulose 5-phosphate(2-) + hydron  (cytosol)
   Genes: FPIMDBNL_00162

120. 3-methyl-2-oxobutanoate hydroxymethyltransferase, EC 2.1.2.11
   3-methyl-2-oxobutanoate + H2O + (6R)-5,10-methylenetetrahydrofolate(2-) → 2-dehydropantoate + (6S)-5,6,7,8-tetrahydrofolate(2-)  (cytosol)
   Genes: FPIMDBNL_03933

121. thiamine kinase, EC 2.7.1.89
   ATP(4-) + thiamine(1+) → ADP(3-) + hydron + thiamine(1+) monophosphate(2-)  (cytosol)
   Genes: FPIMDBNL_02002

122. Chorismate pyruvate lyase, EC 4.1.3.40
   chorismate(2-) → 4-hydroxybenzoate + pyruvate  (cytosol)
   Genes: FPIMDBNL_04550 or FPIMDBNL_01992

123. L-aspartate oxidase
   L-aspartate(1-) + ubiquinone-8 → hydron + iminoaspartate + ubiquinol-8  (cytosol)
   Genes: FPIMDBNL_01223

124. quinolinate synthase, EC 2.5.1.72
   glycerone phosphate(2-) + iminoaspartate → 2 H2O + phosphate + quinolinate(2-)  (cytosol)
   Genes: FPIMDBNL_03338

125. L-aspartate oxidase, EC 1.5.99
   L-aspartate(1-) + fumarate(2-) → hydron + iminoaspartate + succinate(2-)  (cytosol)
   Genes: FPIMDBNL_01223

126. L-aspartate oxidase
   L-aspartate(1-) + menaquinone-8 → hydron + iminoaspartate + menaquinol-8  (cytosol)
   Genes: FPIMDBNL_01223

127. L-aspartate oxidase, EC 1.4.3.16
   L-aspartate(1-) + dioxygen → hydrogen peroxide + hydron + iminoaspartate  (cytosol)
   Genes: FPIMDBNL_01223

128. 2,3-dihydroxybenzoylserine hydrolase
   N-(2,3-dihydroxybenzoyl)-L-serinate + H2O → 2,3-dihydroxybenzoate + L-serine  (cytosol)

129. NMN nucleosidase, EC 3.2.2.14
   H2O + NMN(-) → hydron + nicotinamide + D-ribofuranose 5-phosphate(2-)  (cytosol)

130. adenosylmethionine-8-amino-7-oxononanoate transaminase, EC 2.6.1.62
   (8S)-8-amino-7-oxononanoic acid zwitterion + (S)-S-adenosyl-L-methionine ⇌ S-adenosyl-4-methylthio-2-oxobutanoate + (7R,8S)-7,8-diammoniononanoate  (cytosol)
   Genes: FPIMDBNL_03314

131. dethiobiotin synthase, EC 6.3.3.3
   ATP(4-) + CO2 + (7R,8S)-7,8-diammoniononanoate → ADP(3-) + (4R,5S)-dethiobiotin(1-) + 3 hydron + phosphate  (cytosol)
   Genes: FPIMDBNL_03310

132. glutathione hydralase (periplasmic), EC 3.4.19, 3.4.19.13
   glutathionate(1-) + H2O → L-cysteinylglycine zwitterion + L-glutamate(1-)  (periplasm)
   Genes: FPIMDBNL_00302

133. Malonyl-CoA methyltransferase
   (S)-S-adenosyl-L-methionine + malonyl-CoA(5-) → S-adenosyl-L-homocysteine zwitterion + malonyl-CoA methyl ester(4-)  (cytosol)
   Genes: FPIMDBNL_03311

134. tyrosine lyase, EC 4.1.99.19
   (S)-S-adenosyl-L-methionine + NADPH(4-) + L-tyrosine → p-cresol + 5'-deoxyadenosine + dehydroglycinate + hydron + L-methionine + NADP(3-)  (cytosol)
   Genes: FPIMDBNL_04608

135. carboxy-S-adenosyl-L-methionine synthase
   (S)-S-adenosyl-L-methionine + prephenate(2-) → S-adenosyl-S-carboxymethyl-L-homocysteine dizwitterion + H2O + keto-phenylpyruvate  (cytosol)
   Genes: FPIMDBNL_02898

136. 4-Hydroxy-L-threonine kinase, EC 2.7.1
   4-hydroxy-L-threonine + ATP(4-) → ADP(3-) + hydron + 4-(phosphonatooxy)-L-threonine(2-)  (cytosol)
   Genes: FPIMDBNL_04063

137. GTP cyclohydrolase II (25drapp), EC 3.5.4.25
   GTP(4-) + 3 H2O → 2,5-diamino-6-(1-D-ribosylamino)pyrimidin-4(3H)-one 5'-phosphate(2-) + formate + 2 hydron + diphosphate(3-)  (cytosol)
   Genes: FPIMDBNL_02228

138. GTP diphosphokinase, EC 2.7.6.5
   ATP(4-) + GTP(4-) → adenosine 5'-monophosphate(2-) + guanosine 3'-diphosphate 5'-triphosphate(7-) + hydron  (cytosol)
   Genes: FPIMDBNL_00993

139. guanosine 3'-diphosphate 5'-triphosphate 3'-diphosphatase, EC 3.1.7.2
   guanosine 3'-diphosphate 5'-triphosphate(7-) + H2O → GTP(4-) + diphosphate(3-)  (cytosol)
   Genes: FPIMDBNL_00077

140. GTP cyclohydrolase I, EC 3.5.4.16
   GTP(4-) + H2O → 7,8-dihydroneopterin 3'-triphosphate(4-) + formate + hydron  (cytosol)
   Genes: FPIMDBNL_01700

141. Dihydroneopterin triphosphate pyrophosphatase, EC 3.6.1.67
   7,8-dihydroneopterin 3'-triphosphate(4-) + H2O → 7,8-dihydroneopterin 3'-phosphate(2-) + hydron + diphosphate(3-)  (cytosol)
   Genes: FPIMDBNL_02893 or FPIMDBNL_03966

142. dihydroneopterin triphosphate 2'-epimerase, EC 5.1.99.
   7,8-dihydroneopterin 3'-triphosphate(4-) ⇌ 7,8-dihydromonapterin 3-triphosphate(4-)  (cytosol)
   Genes: FPIMDBNL_01550

143. 6-carboxy-5,6,7,8-tetrahydropterin synthase, EC 4.1.2.50
   7,8-dihydroneopterin 3'-triphosphate(4-) + H2O → acetaldehyde + 5,6,7,8-tetrahydropterin-6-carboxylate + hydron + triphosphate(4-)  (cytosol)
   Genes: FPIMDBNL_01014

144. guanosine-3',5'-bis(diphosphate) 3'-diphosphatase, EC 3.1.7.2
   H2O + guanosine 3',5'-bis(diphosphate)(6-) → GDP(3-) + diphosphate(3-)  (cytosol)
   Genes: FPIMDBNL_00077

145. GDP diphosphokinase, EC 2.7.6.5
   ATP(4-) + GDP(3-) → adenosine 5'-monophosphate(2-) + hydron + guanosine 3',5'-bis(diphosphate)(6-)  (cytosol)
   Genes: FPIMDBNL_00993 or FPIMDBNL_00077

Genes: FPIMDBNL_03208, FPIMDBNL_01246, FPIMDBNL_03660, FPIMDBNL_00676, FPIMDBNL_02689, FPIMDBNL_03235, FPIMDBNL_04804, FPIMDBNL_01360, FPIMDBNL_00244, FPIMDBNL_03652, FPIMDBNL_04812, FPIMDBNL_04601, FPIMDBNL_03896, FPIMDBNL_04605, FPIMDBNL_00088, FPIMDBNL_01378, FPIMDBNL_02665, FPIMDBNL_01811, FPIMDBNL_04086, FPIMDBNL_03448, FPIMDBNL_01748, FPIMDBNL_01141, FPIMDBNL_01586, FPIMDBNL_01590, FPIMDBNL_03489, FPIMDBNL_03490, FPIMDBNL_04790, FPIMDBNL_03322, FPIMDBNL_03424, FPIMDBNL_03914, FPIMDBNL_03653, FPIMDBNL_02153, FPIMDBNL_01034, FPIMDBNL_03958, FPIMDBNL_01622, FPIMDBNL_00093, FPIMDBNL_03897, FPIMDBNL_02228, FPIMDBNL_01041, FPIMDBNL_01542, FPIMDBNL_02836, FPIMDBNL_00385, FPIMDBNL_01992, FPIMDBNL_04550, FPIMDBNL_03449, FPIMDBNL_00993, FPIMDBNL_03603, FPIMDBNL_01365, FPIMDBNL_01918, FPIMDBNL_04549, FPIMDBNL_04624, FPIMDBNL_00538, FPIMDBNL_03963, FPIMDBNL_04038, FPIMDBNL_01088, FPIMDBNL_02793, FPIMDBNL_03936, FPIMDBNL_03310, FPIMDBNL_01101, FPIMDBNL_02766, FPIMDBNL_03025, FPIMDBNL_03024, FPIMDBNL_03657, FPIMDBNL_00162, FPIMDBNL_01233, FPIMDBNL_04011, FPIMDBNL_03706, FPIMDBNL_03503, FPIMDBNL_03933, FPIMDBNL_02002, FPIMDBNL_03499, FPIMDBNL_00176, FPIMDBNL_01700, FPIMDBNL_01538, FPIMDBNL_01223, FPIMDBNL_00548, FPIMDBNL_03338, FPIMDBNL_02218, FPIMDBNL_02095, FPIMDBNL_04772, FPIMDBNL_01015, FPIMDBNL_01016, FPIMDBNL_00077, FPIMDBNL_02893, FPIMDBNL_03966, FPIMDBNL_03715, FPIMDBNL_01550, FPIMDBNL_04811, FPIMDBNL_01033, FPIMDBNL_01836, FPIMDBNL_02632, FPIMDBNL_04017, FPIMDBNL_03023, FPIMDBNL_00878, FPIMDBNL_02804, FPIMDBNL_02512, FPIMDBNL_03648, FPIMDBNL_04840, FPIMDBNL_03314, FPIMDBNL_00861, FPIMDBNL_00231, FPIMDBNL_04766, FPIMDBNL_01591, FPIMDBNL_03934, FPIMDBNL_00915, FPIMDBNL_00377, FPIMDBNL_03473, FPIMDBNL_03491, FPIMDBNL_04781, FPIMDBNL_01533, FPIMDBNL_03909, FPIMDBNL_01699, FPIMDBNL_03716, FPIMDBNL_04673, FPIMDBNL_00302, FPIMDBNL_03311, FPIMDBNL_03629, FPIMDBNL_04343, FPIMDBNL_01014, FPIMDBNL_01588, FPIMDBNL_00897, FPIMDBNL_02295, FPIMDBNL_02296, FPIMDBNL_01587, FPIMDBNL_01589, FPIMDBNL_02713, FPIMDBNL_04608, FPIMDBNL_02898, FPIMDBNL_04063, FPIMDBNL_03433, FPIMDBNL_00898, FPIMDBNL_00618

Subsystem: Cofactor and Prosthetic Group Biosynthesis